One subsystem of Automatically generated model for Zebrafish-Liver-wt - Zebrafish-Liver-wt (SimonLammmm/ad-pd-retinoid), a genome-scale metabolic model of an organism or community that the file does not name: 3 reactions.
The model file names no subsystems; reactions are grouped by the subsystem or pathway that their identifiers have in BiGG, VMH, KEGG or MetaCyc, so a group may be only a fragment of its pathway.

reaction | equation | compartment | EC | gene rule | PMID
aminoacetone:oxygen oxidoreductase(deaminating) [mitochondrial outer membrane] | H2O + O2 + Aminoacetone → Ammonia + Hydrogen peroxide + Methylglyoxal | cytoplasm | 1.4.3.4 | - | -
(R)-S-Lactoylglutathione methylglyoxal-lyase (isomerizing) [cytosol] | Reduced glutathione + Methylglyoxal → (R)-S-Lactoylglutathione | cytoplasm | 4.4.1.5 | - | -
(R)-S-Lactoylglutathione hydrolase [cytosol] | H2O + (R)-S-Lactoylglutathione → Reduced glutathione + D-Lactate | cytoplasm | 3.1.2.6 | - | -

Subsystem: Methylglyoxal Metabolism